One subsystem of Frigoribacterium sp. Leaf164 (dtriadis/ModelSEEDpy), a genome-scale metabolic model of Frigoribacterium sp. Leaf164: 15 reactions and 5 genes.
The model file names no subsystems; reactions are grouped by the subsystem or pathway that their identifiers have in BiGG, VMH, KEGG or MetaCyc, so a group may be only a fragment of its pathway.

- Acetyl-CoA + Hexanoyl-CoA ⇌ CoA + 3-Oxooctanoyl-CoA in the cytosol. Hexanoyl-CoA:acetyl-CoA C-acyltransferase (EC 2.3.1.16), encoded by ASF82_RS05785.
- (S)-Hydroxydecanoyl-CoA ⇌ H2O + (2E)-Decenoyl-CoA in the cytosol. (S)-Hydroxydecanoyl-CoA hydro-lyase (EC 4.2.1.17, 4.2.1.74), encoded by ASF82_RS04440 or ASF82_RS05780.
- (S)-3-Hydroxydodecanoyl-CoA ⇌ H2O + (2E)-Dodecenoyl-CoA in the cytosol. (S)-3-Hydroxydodecanoyl-CoA hydro-lyase (EC 4.2.1.17, 4.2.1.74), encoded by ASF82_RS04440 or ASF82_RS05780.
- NAD + (S)-3-Hydroxytetradecanoyl-CoA ⇌ NADH + H+ + 3-Oxotetradecanoyl-CoA in the cytosol. (S)-3-Hydroxytetradecanoyl-CoA:NAD+ oxidoreductase (EC 1.1.1.211, 1.1.1.35), encoded by ASF82_RS05780 or ASF82_RS12965.
- Acetyl-CoA + Lauroyl-CoA ⇌ CoA + 3-Oxotetradecanoyl-CoA in the cytosol. Lauroyl-CoA:acetyl-CoA C-acyltransferase (EC 2.3.1.16), encoded by ASF82_RS05785.
- (S)-3-Hydroxyhexadecanoyl-CoA ⇌ H2O + (2E)-Hexadecenoyl-CoA in the cytosol. (S)-3-Hydroxyhexadecanoyl-CoA hydro-lyase (EC 4.2.1.17, 4.2.1.74), encoded by ASF82_RS04440 or ASF82_RS05780.
- Acetyl-CoA + Octanoyl-CoA ⇌ CoA + 3-Oxodecanoyl-CoA in the cytosol. Octanoyl-CoA:acetyl-CoA C-acyltransferase (EC 2.3.1.16), encoded by ASF82_RS05785.
- Acetyl-CoA + Myristoyl-CoA ⇌ CoA + 3-Oxopalmitoyl-CoA in the cytosol. myristoyl-CoA:acetylCoA C-myristoyltransferase (EC 2.3.1.155, 2.3.1.16), encoded by ASF82_RS05785.
- (S)-Hydroxyoctanoyl-CoA ⇌ H2O + (2E)-Octenoyl-CoA in the cytosol. (S)-Hydroxyoctanoyl-CoA hydro-lyase (EC 4.2.1.17, 4.2.1.74), encoded by ASF82_RS04440 or ASF82_RS05780.
- Acetyl-CoA + Decanoyl-CoA ⇌ CoA + 3-Oxododecanoyl-CoA in the cytosol. Decanoyl-CoA:acetyl-CoA C-acyltransferase (EC 2.3.1.16), encoded by ASF82_RS05785.
- NAD + (S)-Hydroxyhexanoyl-CoA ⇌ NADH + H+ + 3-Oxohexanoyl-CoA in the cytosol. (S)-Hydroxyhexanoyl-CoA:NAD+ oxidoreductase (EC 1.1.1.211, 1.1.1.35), encoded by ASF82_RS05780 or ASF82_RS12965.
- Acetyl-CoA + Butyryl-CoA ⇌ CoA + 3-Oxohexanoyl-CoA in the cytosol. butanoyl-CoA:acetyl-CoA C-butanoyltransferase (EC 2.3.1.16, 2.3.1.9), encoded by ASF82_RS05785.
- H2O + Palmitoyl-CoA → CoA + H+ + Palmitate in the cytosol. Palmitoyl-CoA hydrolase (EC 3.1.2.2, 3.1.2.22), encoded by ASF82_RS09075.
- (S)-3-Hydroxytetradecanoyl-CoA ⇌ H2O + (2E)-Tetradecenoyl-CoA in the cytosol. (S)-3-Hydroxytetradecanoyl-CoA hydro-lyase (EC 4.2.1.17, 4.2.1.74), encoded by ASF82_RS04440 or ASF82_RS05780.
- (S)-Hydroxyhexanoyl-CoA ⇌ H2O + (2E)-Hexenoyl-CoA in the cytosol. (S)-Hydroxyhexanoyl-CoA hydro-lyase (EC 4.2.1.-, 4.2.1.17, 4.2.1.74), encoded by ASF82_RS04440 or ASF82_RS05780.

Subsystem: Fatty acid elongation